One subsystem of HOT1A3_carveme_annotations_gapfill_model_SEED_model (wosnat/HOT1A3-model), a genome-scale metabolic model of an organism or community that the file does not name: 6 reactions and 6 genes.
The model file names no subsystems; reactions are grouped by the subsystem or pathway that their identifiers have in BiGG, VMH, KEGG or MetaCyc, so a group may be only a fragment of its pathway.

reaction | equation | compartment | EC | gene rule | PMID
5-methyltetrahydrofolate:NAD+ oxidoreductase | NAD + 5-Methyltetrahydrofolate <-> NADH + H+ + 5-10-Methylenetetrahydrofolate | cytosol_0 | 1.5.1.20 | ACZ81_RS17710 | -
5,10-methylenetetrahydrofolate:NADP+ oxidoreductase | NADP + 5-10-Methylenetetrahydrofolate <-> NADPH + 5-10-Methenyltetrahydrofolate | cytosol_0 | 1.5.1.5 | ACZ81_RS13385 | -
5,10-Methenyltetrahydrofolate 5-hydrolase(decyclizing) | H2O + 5-10-Methenyltetrahydrofolate <-> H+ + 10-Formyltetrahydrofolate | cytosol_0 | 3.5.4.9 | ACZ81_RS13385 | -
5,10-methylenetetrahydrofolate:NAD+ oxidoreductase | NAD + 5-10-Methylenetetrahydrofolate <-> NADH + 5-10-Methenyltetrahydrofolate | cytosol_0 | 1.5.1.15 | ACZ81_RS03590 | -
5,6,7,8-Tetrahydrofolate:NADP+ oxidoreductase | NADP + Tetrahydrofolate <-> NADPH + H+ + Dihydrofolate | cytosol_0 | 1.5.1.3 | ACZ81_RS18150 or ACZ81_RS07930 or ACZ81_RS02710 | -
Dihydrofolate:NADP+ oxidoreductase | H+ + Folate + NADPH -> Dihydrofolate + NADP | cytosol_0 | 1.5.1.3 | unknown gene | -

Subsystem: One carbon pool by folate